TCA cycle in an organism or community that the file does not name
Subsystem of NT5004 (franciscozorrilla/melanie_screen_GEMs), a genome-scale metabolic model of an organism or community that the file does not name. It holds 3 reactions and 7 genes.
The model file names no subsystems; reactions are grouped by the subsystem or pathway that their identifiers have in BiGG, VMH, KEGG or MetaCyc, so a group may be only a fragment of its pathway.

1. 2-oxoglutarate synthase (rev), EC 1.2.7.3
   2-Oxoglutarate + CoA + H+ + Oxidized ferredoxin → CO2 + Succinyl-CoA + Reduced ferredoxin  (cytosol)

2. Pyruvate carboxylase, EC 6.4.1.1
   ATP + Bicarbonate + Pyruvate → ADP + H+ + Oxaloacetate + Phosphate  (cytosol)
   Genes: NZ_CP040530_1_4182 or NZ_CP040530_1_4427 or NZ_CP040530_1_4655 or (NZ_CP040530_1_4436 and NZ_CP040530_1_4654)

3. Pyruvate dehydrogenase (dihydrolipoamide dehydrogenase) reversible, EC 1.8.1.4
   NAD+ + Dihydrolipoamide → H+ + NADH + Lipoamide  (cytosol)
   Genes: NZ_CP040530_1_1065 or NZ_CP040530_1_4277